One subsystem of AGORA2 Escherichia coli O157 H str 493 89, a genome-scale metabolic model of Escherichia coli O157 H str 493 89, version 2.01: 10 reactions and 14 genes.

reaction | equation | compartment | EC | gene rule | PMID
Alanine Racemase | L-alanine ⇌ D-alanine | cytosol | 5.1.1.1 | 926027.3.2932.peg or 926027.3.4457.peg | -
D-alanine--D-alanine ligase (EC 6.3.2.4) | 2 D-alanine + ATP → ADP + D-Alanyl-D-alanine + proton + hydrogenphosphate | cytosol | 6.3.2.4 | - | -
D-Amino acid dehydrogenase | D-alanine + Flavin adenine dinucleotide oxidized + Water → Flavin adenine dinucleotide reduced + Ammonium + Pyruvate | cytosol | 1.4.99.1 | KEQ_RS0108140 | -
Argininosuccinate Lyase | N(omega)-(L-Arginino)succinate ⇌ L-arginine + Fumarate | cytosol | 4.3.2.1 | 926027.3.2839_26.peg or 926027.3.4416_25.peg | -
Argininosuccinate Synthase | L-aspartate + ATP + L-citrulline → AMP + N(omega)-(L-Arginino)succinate + proton + Diphosphate | cytosol | 6.3.4.5 | 926027.3.1914_23.peg | -
Asparagine Synthase (Glutamine-Hydrolysing) | L-aspartate + ATP + L-glutamine + Water → AMP + L-asparagine + L-glutamate + proton + Diphosphate | cytosol | 6.3.5.4 | 926027.3.3838_11.peg | -
L-Asparagine Amidohydrolase / Cyanoamino Acid Metabolism / Nitrogen Metabolism Ec:3.5.1.1 Ec:3.5.1.38 | L-asparagine + Water → L-aspartate + Ammonium | cytosol | 3.5.1.38 | 926027.3.1688_15.peg or 926027.3.385_16.peg | -
asparagine synthetase | L-aspartate + ATP + Ammonium → AMP + L-asparagine + proton + Diphosphate | cytosol | 6.3.1.1 | 926027.3.2566.peg | -
L-aspartase | L-aspartate → Fumarate + Ammonium | cytosol | 4.3.1.1 | KEQ_RS0102450 | -
Aspartate Transaminase | 2-Oxoglutarate + L-aspartate ⇌ L-glutamate + Oxaloacetate | cytosol | 2.6.1.1 | 926027.3.3211.peg or 926027.3.3212.peg or 926027.3.4168.peg | -

Subsystem: Alanine and aspartate metabolism